Magnetospirillum_magneticum_AMB (FreilichLab/Supplementary_methanogenesis): Inositol phosphate metabolism
Organism: Paramagnetospirillum magneticum
6 reactions and 5 genes.
The model file names no subsystems; reactions are grouped by the subsystem or pathway that their identifiers have in BiGG, VMH, KEGG or MetaCyc, so a group may be only a fragment of its pathway.

1. D-myo-Inositol-3,4-bisphosphate 4-phosphohydrolase (rxn03035_c0), EC 3.1.3.66
   Inositol 3,4-bisphosphate + H2O <-> Inositol 3-phosphate + Phosphate  (cytosol_0)
   Genes: fig_6666666_883286_peg_3928

2. 1D myo Inositol 1 phosphate phosphohydrolase (rxn00881_c0), EC 3.1.3.25
   Inositol 1-phosphate + H2O -> L-Inositol + Phosphate  (cytosol_0)
   Genes: fig_6666666_883286_peg_2524 or fig_6666666_883286_peg_1359

3. myo inositol hexakisphosphate 4 phosphohydrolase (rxn02418_c0), EC 3.1.3.26, 3.1.3.62
   H2O + Phytate <-> Inositol 1,2,3,5,6-pentakisphosphate + Phosphate  (cytosol_0)
   Genes: fig_6666666_883286_peg_3690

4. 1-phosphatidyl-1D-myo-inositol-3,4-bisphosphate 4-phosphohydrolase (rxn07230_c0), EC 3.1.3.66
   1-Phosphatidyl-1D-myo-inositol 3,4-bisphosphate + H2O <-> 1-Phosphatidyl-1D-myo-inositol 3-phosphate + Phosphate  (cytosol_0)
   Genes: fig_6666666_883286_peg_3928

5. 1D myo Inositol 4 phosphate phosphohydrolase (rxn00882_c0), EC 3.1.3.25
   Inositol 4-phosphate + H2O -> L-Inositol + Phosphate  (cytosol_0)
   Genes: fig_6666666_883286_peg_2524 or fig_6666666_883286_peg_1359

6. ATP:1D-myo-inositol-1,4,5-trisphosphate 3-phosphotransferase (rxn02460_c0), EC 2.7.1.127
   ATP + Ins(1,4,5)P3 <-> ADP + H+ + Inositol 1,3,4,5-tetrakisphosphate  (cytosol_0)
   Genes: fig_6666666_883286_peg_4318